modelSCE_Insulin (edkerk/pcSecYeastSpecies): Reactions with no subsystem (part 3 of 132)
Organism: Saccharomyces cerevisiae S288C
21258 reactions and 874 genes.

444. histidyl-tRNA synthetase (r_0539)
   ATP + L-histidine + tRNA(His) → AMP + diphosphate + His-tRNA(His)  (cytoplasm)
   Genes: HTS1 [YPR033C]

445. r_YAL026C_peptide_translation
   5426 H2O + 2713 ATP + 2713 GTP + 87 Ala-tRNA(Ala) + 58 Arg-tRNA(Arg) + 82 Asn-tRNA(Asn) + 85 Asp-tRNA(Asp) + 13 Cys-tRNA(Cys) + 47 Gln-tRNA(Gln) + 89 Glu-tRNA(Glu) + 76 Gly-tRNA(Gly) + 27 His-tRNA(His) + 109 Ile-tRNA(Ile) + 126 Leu-tRNA(Leu) + 78 Lys-tRNA(Lys) + 29 Met-tRNA(Met) + 79 Phe-tRNA(Phe) + 45 Pro-tRNA(Pro) + 97 Ser-tRNA(Ser) + 84 Thr-tRNA(Thr) + 18 Trp-tRNA(Trp) + 52 Tyr-tRNA(Tyr) + 75 Val-tRNA(Val) → 5426 H+ + 5426 phosphate + 2713 ADP + 2713 GDP + 87 tRNA(Ala) + 58 tRNA(Arg) + 82 tRNA(Asn) + 85 tRNA(Asp) + 13 tRNA(Cys) + 47 tRNA(Gln) + 89 tRNA(Glu) + 76 tRNA(Gly) + 27 tRNA(His) + 109 tRNA(Ile) + 126 tRNA(Leu) + 78 tRNA(Lys) + 29 tRNA(Met) + 79 tRNA(Phe) + 45 tRNA(Pro) + 97 tRNA(Ser) + 84 tRNA(Thr) + 18 tRNA(Trp) + 52 tRNA(Tyr) + 75 tRNA(Val) + YAL026C_peptide  (cytoplasm)

446. YAL026C_Post_translation_PSTA_sec_RAC_complex
   YAL026C_peptide → YAL026C_translocate_1  (cytoplasm)

447. YAL026C_Post_translation_PSTA_sec_Ssa1_Ydj1_Snl1_complex
   H2O + ATP + YAL026C_translocate_1 → H+ + phosphate + ADP + YAL026C_translocate_2  (cytoplasm)

448. YAL026C_Post_translation_PSTA_sec_SEC61SEC63C_complex
   YAL026C_translocate_2 → YAL026C_translocate_3  (cytoplasm)

449. isoleucyl-tRNA synthetase (r_0665)
   ATP + L-isoleucine + tRNA(Ile) → AMP + diphosphate + Ile-tRNA(Ile)  (cytoplasm)
   Genes: ILS1 [YBL076C]

450. r_YAL035W_peptide_translation
   4014 H2O + 2007 ATP + 2007 GTP + 84 Ala-tRNA(Ala) + 44 Arg-tRNA(Arg) + 33 Asn-tRNA(Asn) + 61 Asp-tRNA(Asp) + 7 Cys-tRNA(Cys) + 50 Gln-tRNA(Gln) + 123 Glu-tRNA(Glu) + 54 Gly-tRNA(Gly) + 12 His-tRNA(His) + 48 Ile-tRNA(Ile) + 92 Leu-tRNA(Leu) + 122 Lys-tRNA(Lys) + 18 Met-tRNA(Met) + 20 Phe-tRNA(Phe) + 36 Pro-tRNA(Pro) + 63 Ser-tRNA(Ser) + 47 Thr-tRNA(Thr) + 6 Trp-tRNA(Trp) + 18 Tyr-tRNA(Tyr) + 65 Val-tRNA(Val) → 4014 H+ + 4014 phosphate + 2007 ADP + 2007 GDP + 84 tRNA(Ala) + 44 tRNA(Arg) + 33 tRNA(Asn) + 61 tRNA(Asp) + 7 tRNA(Cys) + 50 tRNA(Gln) + 123 tRNA(Glu) + 54 tRNA(Gly) + 12 tRNA(His) + 48 tRNA(Ile) + 92 tRNA(Leu) + 122 tRNA(Lys) + 18 tRNA(Met) + 20 tRNA(Phe) + 36 tRNA(Pro) + 63 tRNA(Ser) + 47 tRNA(Thr) + 6 tRNA(Trp) + 18 tRNA(Tyr) + 65 tRNA(Val) + YAL035W_peptide  (cytoplasm)

451. YAL035W folding into c (YAL035W_folding_c)
   YAL035W_peptide → YAL035W_folding  (cytoplasm)

452. r_0804_1_complex_formation
   YAL035W_folding → r_0804_1_complex  (cytoplasm)

453. YAL035W Misfolding (YAL035W_misfold_c)
   YAL035W_folding → YAL035W_misfolding  (cytoplasm)

454. YAL035W Misfolding (YAL035W_degradation_misfolding_c)
   YAL035W_misfolding → YAL035W_subunit  (cytoplasm)

455. r_YAL035W_subunit_degradation
   1302 H2O + 1302 ATP + YAL035W_subunit → 1302 H+ + 1302 phosphate + 123 L-glutamate + 18 L-methionine + 84 L-alanine + 50 L-glutamine + 1302 ADP + 61 L-aspartate + 54 L-glycine + 44 L-arginine + 33 L-asparagine + 63 L-serine + 7 L-cysteine + 12 L-histidine + 48 L-isoleucine + 36 L-proline + 47 L-threonine + 6 L-tryptophan + 18 L-tyrosine + 92 L-leucine + 122 L-lysine + 20 L-phenylalanine + 65 L-valine  (cytoplasm)

456. kynurenine aminotransferase (r_2112_rvs)
   L-alanine + kynurenic acid → pyruvate + L-kynurenine  (cytoplasm)
   Genes: BNA3 [YJL060W]

457. kynureninase (r_0670)
   H2O + L-kynurenine → H+ + L-alanine + anthranilate  (cytoplasm)
   Genes: BNA5 [YLR231C]

458. phenylalanine transaminase (r_2117_rvs)
   L-alanine + keto-phenylpyruvate → pyruvate + L-phenylalanine  (cytoplasm)
   Genes: ARO9 [YHR137W]

459. phenylalanine transaminase (r_0851_fwd)
   2-oxoglutarate + L-phenylalanine → L-glutamate + keto-phenylpyruvate  (cytoplasm)
   Genes: ARO8 [YGL202W]

460. phenylalanine transaminase (r_0851_rvs)
   L-glutamate + keto-phenylpyruvate → 2-oxoglutarate + L-phenylalanine  (cytoplasm)
   Genes: ARO8 [YGL202W]

461. leucine transaminase (r_0699_fwd)
   2-oxoglutarate + L-leucine → L-glutamate + 4-methyl-2-oxopentanoate  (cytoplasm)
   Genes: BAT2 [YJR148W]

462. 4-methyl-2-oxopentanoate decarboxylase (r_0072)
   H+ + 4-methyl-2-oxopentanoate → CO2 + 3-methylbutanal  (cytoplasm)
   Genes: THI3 [YDL080C]

463. aldehyde dehydrogenase (isoamyl alcohol, NAD) (r_0179_1)
   H+ + NADH + 3-methylbutanal → NAD + isoamylol  (cytoplasm)
   Genes: ADH5 [YBR145W]

464. aldehyde dehydrogenase (isoamyl alcohol, NAD) (r_0179_2)
   H+ + NADH + 3-methylbutanal → NAD + isoamylol  (cytoplasm)
   Genes: SFA1 [YDL168W]

465. aldehyde dehydrogenase (isoamyl alcohol, NAD) (r_0179_3)
   H+ + NADH + 3-methylbutanal → NAD + isoamylol  (cytoplasm)
   Genes: ADH1 [YOL086C]

466. aldehyde dehydrogenase (isoamyl alcohol, NADP) (r_0181_1)
   H+ + NADPH + 3-methylbutanal → NADP(+) + isoamylol  (cytoplasm)
   Genes: ADH7 [YCR105W]

467. aldehyde dehydrogenase (isoamyl alcohol, NADP) (r_0181_2)
   H+ + NADPH + 3-methylbutanal → NADP(+) + isoamylol  (cytoplasm)
   Genes: ADH6 [YMR318C]

468. leucine transaminase (r_0699_rvs)
   L-glutamate + 4-methyl-2-oxopentanoate → 2-oxoglutarate + L-leucine  (cytoplasm)
   Genes: BAT2 [YJR148W]

469. ornithine transaminase (r_0819)
   2-oxoglutarate + ornithine → L-glutamate + L-glutamic 5-semialdehyde  (cytoplasm)
   Genes: CAR2 [YLR438W]

470. glutamate decarboxylase (r_0469)
   H+ + L-glutamate → CO2 + gamma-aminobutyrate  (cytoplasm)
   Genes: GAD1 [YMR250W]

471. glutamate dehydrogenase (NAD) (r_0470)
   NAD + H2O + L-glutamate → H+ + NADH + ammonium + 2-oxoglutarate  (cytoplasm)
   Genes: GDH2 [YDL215C]

472. taurine dioxygenase (r_1029)
   2-oxoglutarate + oxygen + taurine → H+ + CO2 + succinate + sulphite + aminoacetaldehyde  (cytoplasm)
   Genes: JLP1 [YLL057C]

473. tryptophan transaminase (r_1056)
   2-oxoglutarate + L-tryptophan → L-glutamate + indole-3-pyruvate  (cytoplasm)
   Genes: ARO8 [YGL202W]

474. indole-3-pyruvate decarboxylase (r_0567_1)
   H+ + indole-3-pyruvate → CO2 + indol-3-ylacetaldehyde  (cytoplasm)
   Genes: PDC6 [YGR087C]

475. aldehyde dehydrogenase (tryptophol, NAD) (r_0186_1)
   H+ + NADH + indol-3-ylacetaldehyde → NAD + tryptophol  (cytoplasm)
   Genes: ADH5 [YBR145W]

476. aldehyde dehydrogenase (tryptophol, NAD) (r_0186_2)
   H+ + NADH + indol-3-ylacetaldehyde → NAD + tryptophol  (cytoplasm)
   Genes: SFA1 [YDL168W]

477. aldehyde dehydrogenase (tryptophol, NAD) (r_0186_3)
   H+ + NADH + indol-3-ylacetaldehyde → NAD + tryptophol  (cytoplasm)
   Genes: ADH1 [YOL086C]

478. Indole-3-acetaldehyde:NAD+ oxidoreductase (r_4294)
   NAD + H2O + indol-3-ylacetaldehyde → 2 H+ + NADH + indole-3-acetate  (cytoplasm)
   Genes: HFD1 [YMR110C]

479. indole-3-pyruvate decarboxylase (r_0567_2)
   H+ + indole-3-pyruvate → CO2 + indol-3-ylacetaldehyde  (cytoplasm)
   Genes: PDC1 [YLR044C]

480. indole-3-pyruvate decarboxylase (r_0567_3)
   H+ + indole-3-pyruvate → CO2 + indol-3-ylacetaldehyde  (cytoplasm)
   Genes: PDC5 [YLR134W]

481. glutamine synthetase (r_0476)
   ammonium + L-glutamate + ATP → H+ + phosphate + L-glutamine + ADP  (cytoplasm)
   Genes: GLN1 [YPR035W]

482. anthranilate synthase (r_0203)
   chorismate + L-glutamine → pyruvate + H+ + L-glutamate + anthranilate  (cytoplasm)
   Genes: TRP2 [YER090W] and TRP3 [YKL211C]

483. histidinol-phosphate transaminase (r_0538)
   L-glutamate + 3-(imidazol-4-yl)-2-oxopropyl dihydrogen phosphate → 2-oxoglutarate + L-histidinol phosphate  (cytoplasm)
   Genes: HIS5 [YIL116W]

484. tyrosine transaminase (r_1063_rvs)
   2-oxoglutarate + L-tyrosine → L-glutamate + 3-(4-hydroxyphenyl)pyruvate  (cytoplasm)
   Genes: ARO8 [YGL202W]

485. tyrosine transaminase (r_2119_fwd)
   L-alanine + 3-(4-hydroxyphenyl)pyruvate → pyruvate + L-tyrosine  (cytoplasm)
   Genes: ARO9 [YHR137W]

486. tyrosyl-tRNA synthetase (r_1066)
   ATP + L-tyrosine + tRNA(Tyr) → AMP + diphosphate + Tyr-tRNA(Tyr)  (cytoplasm)
   Genes: TYS1 [YGR185C]

487. r_YAL038W_peptide_translation
   2006 H2O + 1003 ATP + 1003 GTP + 43 Ala-tRNA(Ala) + 24 Arg-tRNA(Arg) + 26 Asn-tRNA(Asn) + 32 Asp-tRNA(Asp) + 7 Cys-tRNA(Cys) + 10 Gln-tRNA(Gln) + 28 Glu-tRNA(Glu) + 34 Gly-tRNA(Gly) + 7 His-tRNA(His) + 37 Ile-tRNA(Ile) + 35 Leu-tRNA(Leu) + 37 Lys-tRNA(Lys) + 12 Met-tRNA(Met) + 15 Phe-tRNA(Phe) + 25 Pro-tRNA(Pro) + 27 Ser-tRNA(Ser) + 38 Thr-tRNA(Thr) + Trp-tRNA(Trp) + 15 Tyr-tRNA(Tyr) + 48 Val-tRNA(Val) → 2006 H+ + 2006 phosphate + 1003 ADP + 1003 GDP + 43 tRNA(Ala) + 24 tRNA(Arg) + 26 tRNA(Asn) + 32 tRNA(Asp) + 7 tRNA(Cys) + 10 tRNA(Gln) + 28 tRNA(Glu) + 34 tRNA(Gly) + 7 tRNA(His) + 37 tRNA(Ile) + 35 tRNA(Leu) + 37 tRNA(Lys) + 12 tRNA(Met) + 15 tRNA(Phe) + 25 tRNA(Pro) + 27 tRNA(Ser) + 38 tRNA(Thr) + tRNA(Trp) + 15 tRNA(Tyr) + 48 tRNA(Val) + YAL038W_peptide  (cytoplasm)

488. YAL038W folding into c (YAL038W_folding_c)
   YAL038W_peptide → YAL038W_folding  (cytoplasm)

489. r_0962_1_complex_formation
   4 YAL038W_folding → r_0962_1_complex  (cytoplasm)

490. YAL038W Misfolding (YAL038W_misfold_c)
   YAL038W_folding → YAL038W_misfolding  (cytoplasm)

491. YAL038W Misfolding (YAL038W_degradation_misfolding_c)
   YAL038W_misfolding → YAL038W_subunit  (cytoplasm)

492. r_YAL038W_subunit_degradation
   650 H2O + 650 ATP + YAL038W_subunit → 650 H+ + 650 phosphate + 28 L-glutamate + 12 L-methionine + 43 L-alanine + 10 L-glutamine + 650 ADP + 32 L-aspartate + 34 L-glycine + 24 L-arginine + 26 L-asparagine + 27 L-serine + 7 L-cysteine + 7 L-histidine + 37 L-isoleucine + 25 L-proline + 38 L-threonine + L-tryptophan + 15 L-tyrosine + 35 L-leucine + 37 L-lysine + 15 L-phenylalanine + 48 L-valine  (cytoplasm)

493. L-Alanine:2-oxoglutarate aminotransferase (r_4226_fwd)
   2-oxoglutarate + L-alanine → pyruvate + L-glutamate  (cytoplasm)
   Genes: ALT2 [YDR111C]

494. isoleucine transaminase (r_0663_rvs)
   L-glutamate + (S)-3-methyl-2-oxopentanoate → 2-oxoglutarate + L-isoleucine  (cytoplasm)
   Genes: BAT2 [YJR148W]

495. valine transaminase (r_1087_fwd)
   2-oxoglutarate + L-valine → L-glutamate + 3-methyl-2-oxobutanoate  (cytoplasm)
   Genes: BAT2 [YJR148W]

496. 3-methyl-2-oxobutanoate decarboxylase (r_0062_1)
   H+ + 3-methyl-2-oxobutanoate → CO2 + isobutyraldehyde  (cytoplasm)
   Genes: PDC6 [YGR087C]

497. aldehyde dehydrogenase (isobutyl alcohol, NAD) (r_0182_1)
   H+ + NADH + isobutyraldehyde → NAD + isobutanol  (cytoplasm)
   Genes: ADH5 [YBR145W]

498. aldehyde dehydrogenase (isobutyl alcohol, NAD) (r_0182_2)
   H+ + NADH + isobutyraldehyde → NAD + isobutanol  (cytoplasm)
   Genes: SFA1 [YDL168W]

499. aldehyde dehydrogenase (isobutyl alcohol, NAD) (r_0182_3)
   H+ + NADH + isobutyraldehyde → NAD + isobutanol  (cytoplasm)
   Genes: ADH1 [YOL086C]

500. aldehyde dehydrogenase (isobutyl alcohol, NADP) (r_0184_1)
   H+ + NADPH + isobutyraldehyde → NADP(+) + isobutanol  (cytoplasm)
   Genes: ADH7 [YCR105W]

501. aldehyde dehydrogenase (isobutyl alcohol, NADP) (r_0184_2)
   H+ + NADPH + isobutyraldehyde → NADP(+) + isobutanol  (cytoplasm)
   Genes: ADH6 [YMR318C]

502. 3-methyl-2-oxobutanoate decarboxylase (r_0062_2)
   H+ + 3-methyl-2-oxobutanoate → CO2 + isobutyraldehyde  (cytoplasm)
   Genes: PDC1 [YLR044C]

503. 3-methyl-2-oxobutanoate decarboxylase (r_0062_3)
   H+ + 3-methyl-2-oxobutanoate → CO2 + isobutyraldehyde  (cytoplasm)
   Genes: PDC5 [YLR134W]

504. valine transaminase (r_1087_rvs)
   L-glutamate + 3-methyl-2-oxobutanoate → 2-oxoglutarate + L-valine  (cytoplasm)
   Genes: BAT2 [YJR148W]

505. Deaminated glutathione amidase (dGSH amidase) (EC 3.5.1.-) (Nitrilase homolog 1) (r_4260_rvs)
   2-oxoglutarate + L-cysteinylglycine → H2O + N-(4-oxoglutarate)-L-cysteinylglycine  (cytoplasm)
   Genes: NIT2 [YJL126W]

506. Deaminated glutathione amidase (dGSH amidase) (EC 3.5.1.-) (Nitrilase homolog 1) (r_4260_fwd)
   H2O + N-(4-oxoglutarate)-L-cysteinylglycine → 2-oxoglutarate + L-cysteinylglycine  (cytoplasm)
   Genes: NIT2 [YJL126W]

507. Monoamide of a dicarboxylic acid amidohydrolase (r_4336_rvs)
   ammonium + 2-oxoglutarate → H2O + 2-Oxoglutaramate  (cytoplasm)
   Genes: NIT3 [YLR351C]

508. Monoamide of a dicarboxylic acid amidohydrolase (r_4336_fwd)
   H2O + 2-Oxoglutaramate → ammonium + 2-oxoglutarate  (cytoplasm)
   Genes: NIT3 [YLR351C]

509. phosphoglycerate dehydrogenase (r_4570)
   NAD + 2-hydroxyglutarate ⇌ H+ + NADH + 2-oxoglutarate  (cytoplasm)

510. beta-alanine:2-oxoglutarate aminotransferase (r_4572)
   2-oxoglutarate + beta-alanine ⇌ L-glutamate + 3-oxopropanoate  (cytoplasm)

511. phosphoserine transaminase (r_0918)
   L-glutamate + 3-phospho-hydroxypyruvate → 2-oxoglutarate + 3-phospho-serine  (cytoplasm)
   Genes: SER1 [YOR184W]

512. phosphoserine phosphatase (L-serine) (r_0917)
   H2O + 3-phospho-serine → phosphate + L-serine  (cytoplasm)
   Genes: SER2 [YGR208W]

513. L-serine deaminase (r_0689)
   L-serine → pyruvate + ammonium  (cytoplasm)
   Genes: CHA1 [YCL064C]

514. pyruvate decarboxylase (r_0959_2)
   pyruvate + H+ → CO2 + acetaldehyde  (cytoplasm)
   Genes: PDC1 [YLR044C]

515. pyruvate decarboxylase (r_0959_3)
   pyruvate + H+ → CO2 + acetaldehyde  (cytoplasm)
   Genes: PDC5 [YLR134W]

516. kynurenine aminotransferase (r_2112_fwd)
   pyruvate + L-kynurenine → L-alanine + kynurenic acid  (cytoplasm)
   Genes: BNA3 [YJL060W]

517. spontaneous kynurenic acid to quinaldic acid (r_2113)
   kynurenic acid → quinaldic acid  (cytoplasm)

518. phenylalanine transaminase (r_2117_fwd)
   pyruvate + L-phenylalanine → L-alanine + keto-phenylpyruvate  (cytoplasm)
   Genes: ARO9 [YHR137W]

519. phenylpyruvate decarboxylase (r_0854)
   H+ + keto-phenylpyruvate → CO2 + phenylacetaldehyde  (cytoplasm)
   Genes: ARO10 [YDR380W]

520. aldehyde dehydrogenase (2-phenylethanol, NAD) (r_0169_1)
   H+ + NADH + phenylacetaldehyde → NAD + 2-phenylethanol  (cytoplasm)
   Genes: ADH5 [YBR145W]

521. aldehyde dehydrogenase (2-phenylethanol, NAD) (r_0169_2)
   H+ + NADH + phenylacetaldehyde → NAD + 2-phenylethanol  (cytoplasm)
   Genes: SFA1 [YDL168W]

522. aldehyde dehydrogenase (2-phenylethanol, NAD) (r_0169_3)
   H+ + NADH + phenylacetaldehyde → NAD + 2-phenylethanol  (cytoplasm)
   Genes: ADH1 [YOL086C]

523. aldehyde dehydrogenase (2-phenylethanol, NADP) (r_0171_1)
   H+ + NADPH + phenylacetaldehyde → NADP(+) + 2-phenylethanol  (cytoplasm)
   Genes: ADH7 [YCR105W]

524. aldehyde dehydrogenase (2-phenylethanol, NADP) (r_0171_2)
   H+ + NADPH + phenylacetaldehyde → NADP(+) + 2-phenylethanol  (cytoplasm)
   Genes: ADH6 [YMR318C]

525. aldehyde dehydrogenase (phenylacetaldehyde, NAD) (r_0185_1)
   NAD + H2O + phenylacetaldehyde → 2 H+ + NADH + phenylacetic acid  (cytoplasm)
   Genes: ALD3 [YMR169C]

526. 2-phenylacetamide amidohydrolase (r_4227_rvs)
   ammonium + phenylacetic acid → H2O + 2-Phenylacetamide  (cytoplasm)
   Genes: AMD2 [YDR242W]

527. 2-phenylacetamide amidohydrolase (r_4227_fwd)
   H2O + 2-Phenylacetamide → ammonium + phenylacetic acid  (cytoplasm)
   Genes: AMD2 [YDR242W]

528. R06790 (r_4568)
   H+ + phenylacetic acid → 4-hydroxyphenyl acetate  (cytoplasm)

529. aldehyde dehydrogenase (phenylacetaldehyde, NAD) (r_0185_2)
   NAD + H2O + phenylacetaldehyde → 2 H+ + NADH + phenylacetic acid  (cytoplasm)
   Genes: ALD2 [YMR170C]

530. tryptophan transaminase (r_2118)
   L-tryptophan + keto-phenylpyruvate → indole-3-pyruvate + L-phenylalanine  (cytoplasm)
   Genes: ARO9 [YHR137W]

531. phenylalanyl-tRNA synthetase (r_0852)
   ATP + L-phenylalanine + tRNA(Phe) → AMP + diphosphate + Phe-tRNA(Phe)  (cytoplasm)
   Genes: FRS2 [YFL022C] and FRS1 [YLR060W]

532. r_YAL039C_peptide_translation
   1082 H2O + 541 ATP + 541 GTP + 13 Ala-tRNA(Ala) + 13 Arg-tRNA(Arg) + 10 Asn-tRNA(Asn) + 19 Asp-tRNA(Asp) + 4 Cys-tRNA(Cys) + 12 Gln-tRNA(Gln) + 18 Glu-tRNA(Glu) + 20 Gly-tRNA(Gly) + 8 His-tRNA(His) + 7 Ile-tRNA(Ile) + 17 Leu-tRNA(Leu) + 14 Lys-tRNA(Lys) + 15 Met-tRNA(Met) + 11 Phe-tRNA(Phe) + 25 Pro-tRNA(Pro) + 29 Ser-tRNA(Ser) + 7 Thr-tRNA(Thr) + 7 Trp-tRNA(Trp) + 4 Tyr-tRNA(Tyr) + 17 Val-tRNA(Val) → 1082 H+ + 1082 phosphate + 541 ADP + 541 GDP + 13 tRNA(Ala) + 13 tRNA(Arg) + 10 tRNA(Asn) + 19 tRNA(Asp) + 4 tRNA(Cys) + 12 tRNA(Gln) + 18 tRNA(Glu) + 20 tRNA(Gly) + 8 tRNA(His) + 7 tRNA(Ile) + 17 tRNA(Leu) + 14 tRNA(Lys) + 15 tRNA(Met) + 11 tRNA(Phe) + 25 tRNA(Pro) + 29 tRNA(Ser) + 7 tRNA(Thr) + 7 tRNA(Trp) + 4 tRNA(Tyr) + 17 tRNA(Val) + YAL039C_peptide  (cytoplasm)

533. leucyl-tRNA synthetase (r_0701)
   ATP + L-leucine + tRNA(Leu) → AMP + diphosphate + Leu-tRNA(Leu)  (cytoplasm)
   Genes: CDC60 [YPL160W]

534. r_YAL044C_peptide_translation
   686 H2O + 343 ATP + 343 GTP + 10 Ala-tRNA(Ala) + 5 Arg-tRNA(Arg) + 9 Asn-tRNA(Asn) + 8 Asp-tRNA(Asp) + 8 Gln-tRNA(Gln) + 17 Glu-tRNA(Glu) + 14 Gly-tRNA(Gly) + 3 His-tRNA(His) + 6 Ile-tRNA(Ile) + 16 Leu-tRNA(Leu) + 9 Lys-tRNA(Lys) + 6 Met-tRNA(Met) + 3 Phe-tRNA(Phe) + 7 Pro-tRNA(Pro) + 12 Ser-tRNA(Ser) + 14 Thr-tRNA(Thr) + 3 Trp-tRNA(Trp) + 6 Tyr-tRNA(Tyr) + 15 Val-tRNA(Val) → 686 H+ + 686 phosphate + 343 ADP + 343 GDP + 10 tRNA(Ala) + 5 tRNA(Arg) + 9 tRNA(Asn) + 8 tRNA(Asp) + 8 tRNA(Gln) + 17 tRNA(Glu) + 14 tRNA(Gly) + 3 tRNA(His) + 6 tRNA(Ile) + 16 tRNA(Leu) + 9 tRNA(Lys) + 6 tRNA(Met) + 3 tRNA(Phe) + 7 tRNA(Pro) + 12 tRNA(Ser) + 14 tRNA(Thr) + 3 tRNA(Trp) + 6 tRNA(Tyr) + 15 tRNA(Val) + YAL044C_peptide  (cytoplasm)

535. lysyl-tRNA synthetase (r_0711)
   ATP + L-lysine + tRNA(Lys) → AMP + diphosphate + Lys-tRNA(Lys)  (cytoplasm)
   Genes: KRS1 [YDR037W]

536. r_YAL053W_peptide_translation
   3138 H2O + 1569 ATP + 1569 GTP + 63 Ala-tRNA(Ala) + 27 Arg-tRNA(Arg) + 58 Asn-tRNA(Asn) + 36 Asp-tRNA(Asp) + 10 Cys-tRNA(Cys) + 30 Gln-tRNA(Gln) + 23 Glu-tRNA(Glu) + 30 Gly-tRNA(Gly) + 5 His-tRNA(His) + 51 Ile-tRNA(Ile) + 85 Leu-tRNA(Leu) + 35 Lys-tRNA(Lys) + 16 Met-tRNA(Met) + 62 Phe-tRNA(Phe) + 26 Pro-tRNA(Pro) + 72 Ser-tRNA(Ser) + 56 Thr-tRNA(Thr) + 9 Trp-tRNA(Trp) + 27 Tyr-tRNA(Tyr) + 63 Val-tRNA(Val) → 3138 H+ + 3138 phosphate + 1569 ADP + 1569 GDP + 63 tRNA(Ala) + 27 tRNA(Arg) + 58 tRNA(Asn) + 36 tRNA(Asp) + 10 tRNA(Cys) + 30 tRNA(Gln) + 23 tRNA(Glu) + 30 tRNA(Gly) + 5 tRNA(His) + 51 tRNA(Ile) + 85 tRNA(Leu) + 35 tRNA(Lys) + 16 tRNA(Met) + 62 tRNA(Phe) + 26 tRNA(Pro) + 72 tRNA(Ser) + 56 tRNA(Thr) + 9 tRNA(Trp) + 27 tRNA(Tyr) + 63 tRNA(Val) + YAL053W_peptide  (cytoplasm)

537. YAL053W signal peptide recognition (YAL053W_co_translation_TC_sec_SRPC_complex)
   YAL053W_peptide → YAL053W_translocate_1  (cytoplasm)

538. YAL053W signal peptide recognition (YAL053W_co_translation_TC_sec_SRC_complex)
   YAL053W_translocate_1 → YAL053W_translocate_2  (cytoplasm)

539. Biding of YAL053W-SRPC-SRC to the translocator SEC61C SRCPC and SRC dissociation (YAL053W_co_translation_TC_sec_SEC61C_complex)
   2 H2O + 2 GTP + YAL053W_translocate_2 → H+ + 2 phosphate + 2 GDP + YAL053W_translocate_3  (cytoplasm)

540. Biding of YAL053W-SRPC-SRC to the translocator SEC61C alternative SRCPC and SRC dissociation (YAL053W_co_translation_TC_sec_SSH1C_complex)
   2 H2O + 2 GTP + YAL053W_translocate_2 → H+ + 2 phosphate + 2 GDP + YAL053W_translocate_3  (cytoplasm)

541. seryl-tRNA synthetase (r_0995_1)
   ATP + L-serine + tRNA(Ser) → AMP + diphosphate + Ser-tRNA(Ser)  (cytoplasm)
   Genes: SES1 [YDR023W]

542. r_YAL054C_peptide_translation
   2858 H2O + 1429 ATP + 1429 GTP + 56 Ala-tRNA(Ala) + 30 Arg-tRNA(Arg) + 23 Asn-tRNA(Asn) + 48 Asp-tRNA(Asp) + 7 Cys-tRNA(Cys) + 22 Gln-tRNA(Gln) + 38 Glu-tRNA(Glu) + 50 Gly-tRNA(Gly) + 20 His-tRNA(His) + 44 Ile-tRNA(Ile) + 58 Leu-tRNA(Leu) + 47 Lys-tRNA(Lys) + 9 Met-tRNA(Met) + 26 Phe-tRNA(Phe) + 40 Pro-tRNA(Pro) + 51 Ser-tRNA(Ser) + 47 Thr-tRNA(Thr) + 12 Trp-tRNA(Trp) + 31 Tyr-tRNA(Tyr) + 55 Val-tRNA(Val) → 2858 H+ + 2858 phosphate + 1429 ADP + 1429 GDP + 56 tRNA(Ala) + 30 tRNA(Arg) + 23 tRNA(Asn) + 48 tRNA(Asp) + 7 tRNA(Cys) + 22 tRNA(Gln) + 38 tRNA(Glu) + 50 tRNA(Gly) + 20 tRNA(His) + 44 tRNA(Ile) + 58 tRNA(Leu) + 47 tRNA(Lys) + 9 tRNA(Met) + 26 tRNA(Phe) + 40 tRNA(Pro) + 51 tRNA(Ser) + 47 tRNA(Thr) + 12 tRNA(Trp) + 31 tRNA(Tyr) + 55 tRNA(Val) + YAL054C_peptide  (cytoplasm)

543. YAL054C folding into c (YAL054C_folding_c)
   YAL054C_peptide → YAL054C_folding  (cytoplasm)

544. r_0112_1_complex_formation
   3 YAL054C_folding → r_0112_1_complex  (cytoplasm)

545. r_0113_complex_formation
   3 YAL054C_folding → r_0113_complex  (cytoplasm)

546. YAL054C Misfolding (YAL054C_misfold_c)
   YAL054C_folding → YAL054C_misfolding  (cytoplasm)

547. YAL054C Misfolding (YAL054C_degradation_misfolding_c)
   YAL054C_misfolding → YAL054C_subunit  (cytoplasm)

548. r_YAL054C_subunit_degradation
   926 H2O + 926 ATP + YAL054C_subunit → 926 H+ + 926 phosphate + 38 L-glutamate + 9 L-methionine + 56 L-alanine + 22 L-glutamine + 926 ADP + 48 L-aspartate + 50 L-glycine + 30 L-arginine + 23 L-asparagine + 51 L-serine + 7 L-cysteine + 20 L-histidine + 44 L-isoleucine + 40 L-proline + 47 L-threonine + 12 L-tryptophan + 31 L-tyrosine + 58 L-leucine + 47 L-lysine + 26 L-phenylalanine + 55 L-valine  (cytoplasm)

549. arginase (r_0206)
   H2O + L-arginine → urea + ornithine  (cytoplasm)
   Genes: CAR1 [YPL111W]

550. ornithine carbamoyltransferase (r_0816)
   ornithine + carbamoyl phosphate → H+ + phosphate + L-citrulline  (cytoplasm)
   Genes: ARG3 [YJL088W]

551. argininosuccinate synthase (r_0208_fwd)
   ATP + L-aspartate + L-citrulline → H+ + AMP + diphosphate + (N(omega)-L-arginino)succinic acid  (cytoplasm)
   Genes: ARG1 [YOL058W]

552. argininosuccinate synthase (r_0208_rvs)
   H+ + AMP + diphosphate + (N(omega)-L-arginino)succinic acid → ATP + L-aspartate + L-citrulline  (cytoplasm)
   Genes: ARG1 [YOL058W]

553. asparagine synthase (glutamine-hydrolysing) (r_0211_1)
   H2O + L-glutamine + ATP + L-aspartate → H+ + L-glutamate + AMP + diphosphate + L-asparagine  (cytoplasm)
   Genes: ASN2 [YGR124W]

554. L-asparaginase (r_0679)
   H2O + L-asparagine → ammonium + L-aspartate  (cytoplasm)
   Genes: ASP1 [YDR321W]

555. asparagine synthase (glutamine-hydrolysing) (r_0211_2)
   H2O + L-glutamine + ATP + L-aspartate → H+ + L-glutamate + AMP + diphosphate + L-asparagine  (cytoplasm)
   Genes: ASN1 [YPR145W]

556. saccharopine dehydrogenase (NADP, L-glutamate forming) (r_0989)
   H+ + NADPH + L-glutamate + L-allysine → H2O + NADP(+) + L-saccharopine  (cytoplasm)
   Genes: LYS9 [YNR050C]

557. saccharopine dehydrogenase (NAD, L-lysine forming) (r_0988)
   NAD + H2O + L-saccharopine → H+ + NADH + 2-oxoglutarate + L-lysine  (cytoplasm)
   Genes: LYS1 [YIR034C]

558. tetrahydrofolate:L-glutamate gamma-ligase (ADP-forming) (r_1031_1_fwd)
   L-glutamate + ATP + THF → H+ + phosphate + ADP + 5,6,7,8-tetrahydrofolyl-L-glutamic acid  (cytoplasm)
   Genes: RMA1 [YKL132C]

559. tetrahydrofolate:L-glutamate gamma-ligase (ADP-forming) (r_1031_1_rvs)
   H+ + phosphate + ADP + 5,6,7,8-tetrahydrofolyl-L-glutamic acid → L-glutamate + ATP + THF  (cytoplasm)
   Genes: RMA1 [YKL132C]

560. tetrahydrofolate:L-glutamate gamma-ligase (ADP-forming) (r_1031_2_fwd)
   L-glutamate + ATP + THF → H+ + phosphate + ADP + 5,6,7,8-tetrahydrofolyl-L-glutamic acid  (cytoplasm)
   Genes: MET7 [YOR241W]

561. tetrahydrofolate:L-glutamate gamma-ligase (ADP-forming) (r_1031_2_rvs)
   H+ + phosphate + ADP + 5,6,7,8-tetrahydrofolyl-L-glutamic acid → L-glutamate + ATP + THF  (cytoplasm)
   Genes: MET7 [YOR241W]

562. D-ribose 5-phosphate,D-glyceraldehyde 3-phosphate pyridoxal 5-phosphate-lyase (glutamine-hydrolyzing) (r_4211_2_rvs)
   H+ + 3 H2O + phosphate + L-glutamate + pyridoxal 5'-phosphate → L-glutamine + glyceraldehyde 3-phosphate + aldehydo-D-ribose 5-phosphate  (cytoplasm)
   Genes: SNO2 [YNL334C] Closed in the default model.

563. transaldolase (r_1048_2_fwd)
   glyceraldehyde 3-phosphate + sedoheptulose 7-phosphate → D-erythrose 4-phosphate + D-fructose 6-phosphate  (cytoplasm)
   Genes: TAL1 [YLR354C]

564. sedoheptulose 1,7-bisphosphate D-glyceraldehyde-3-phosphate-lyase (r_0990_rvs)
   D-erythrose 4-phosphate + dihydroxyacetone phosphate → sedoheptulose 1,7-bisphosphate  (cytoplasm)
   Genes: FBA1 [YKL060C]

565. sedoheptulose 1,7-bisphosphate D-glyceraldehyde-3-phosphate-lyase (r_0990_fwd)
   sedoheptulose 1,7-bisphosphate → D-erythrose 4-phosphate + dihydroxyacetone phosphate  (cytoplasm)
   Genes: FBA1 [YKL060C]

566. transaldolase (r_1048_1_rvs)
   D-erythrose 4-phosphate + D-fructose 6-phosphate → glyceraldehyde 3-phosphate + sedoheptulose 7-phosphate  (cytoplasm)
   Genes: NQM1 [YGR043C]

567. transketolase 1 (r_1049_1_rvs)
   glyceraldehyde 3-phosphate + sedoheptulose 7-phosphate → ribose-5-phosphate + D-xylulose 5-phosphate  (cytoplasm)
   Genes: TKL2 [YBR117C]

568. ribulose 5-phosphate 3-epimerase (r_0984_rvs)
   D-xylulose 5-phosphate → D-ribulose 5-phosphate  (cytoplasm)
   Genes: RPE1 [YJL121C]

569. ribulose 5-phosphate 3-epimerase (r_0984_fwd)
   D-ribulose 5-phosphate → D-xylulose 5-phosphate  (cytoplasm)
   Genes: RPE1 [YJL121C]

570. transketolase 1 (r_1049_1_fwd)
   ribose-5-phosphate + D-xylulose 5-phosphate → glyceraldehyde 3-phosphate + sedoheptulose 7-phosphate  (cytoplasm)
   Genes: TKL2 [YBR117C]

571. transketolase 1 (r_1049_2_rvs)
   glyceraldehyde 3-phosphate + sedoheptulose 7-phosphate → ribose-5-phosphate + D-xylulose 5-phosphate  (cytoplasm)
   Genes: TKL1 [YPR074C]

572. transketolase 1 (r_1049_2_fwd)
   ribose-5-phosphate + D-xylulose 5-phosphate → glyceraldehyde 3-phosphate + sedoheptulose 7-phosphate  (cytoplasm)
   Genes: TKL1 [YPR074C]

573. transketolase 2 (r_1050_1_rvs)
   D-fructose 6-phosphate + glyceraldehyde 3-phosphate → D-erythrose 4-phosphate + D-xylulose 5-phosphate  (cytoplasm)
   Genes: TKL2 [YBR117C]

574. transaldolase (r_1048_2_rvs)
   D-erythrose 4-phosphate + D-fructose 6-phosphate → glyceraldehyde 3-phosphate + sedoheptulose 7-phosphate  (cytoplasm)
   Genes: TAL1 [YLR354C]

575. transketolase 2 (r_1050_2_rvs)
   D-fructose 6-phosphate + glyceraldehyde 3-phosphate → D-erythrose 4-phosphate + D-xylulose 5-phosphate  (cytoplasm)
   Genes: TKL1 [YPR074C]

576. transketolase 2 (r_1050_1_fwd)
   D-erythrose 4-phosphate + D-xylulose 5-phosphate → D-fructose 6-phosphate + glyceraldehyde 3-phosphate  (cytoplasm)
   Genes: TKL2 [YBR117C]

577. glutamine-fructose-6-phosphate transaminase (r_0477_1)
   L-glutamine + D-fructose 6-phosphate → L-glutamate + alpha-D-glucosamine 6-phosphate  (cytoplasm)
   Genes: YMR084W

578. glucosamine-6-phosphate deaminase (r_0465)
   H2O + alpha-D-glucosamine 6-phosphate → ammonium + D-fructose 6-phosphate  (cytoplasm)

579. glutamine-fructose-6-phosphate transaminase (r_0477_2)
   L-glutamine + D-fructose 6-phosphate → L-glutamate + alpha-D-glucosamine 6-phosphate  (cytoplasm)
   Genes: GFA1 [YKL104C]

580. N-acetylglucosamine-6-phosphate synthase (r_0760_fwd)
   acetyl-CoA + alpha-D-glucosamine 6-phosphate → H+ + CoA + N-acetyl-D-glucosamine 6-phosphate  (cytoplasm)
   Genes: GNA1 [YFL017C]

581. N-acetylglucosamine-6-phosphate synthase (r_0760_rvs)
   H+ + CoA + N-acetyl-D-glucosamine 6-phosphate → acetyl-CoA + alpha-D-glucosamine 6-phosphate  (cytoplasm)
   Genes: GNA1 [YFL017C]

582. hydroxymethylglutaryl CoA synthase (r_0559)
   H2O + acetyl-CoA + acetoacetyl-CoA → H+ + CoA + 3-hydroxy-3-methylglutaryl-CoA  (cytoplasm)
   Genes: ERG13 [YML126C]

583. hydroxymethylglutaryl CoA reductase (r_0558_1)
   2 H+ + 2 NADPH + 3-hydroxy-3-methylglutaryl-CoA → 2 NADP(+) + CoA + (R)-mevalonate  (cytoplasm)
   Genes: HMG2 [YLR450W]

584. mevalonate kinase (atp) (r_0735)
   ATP + (R)-mevalonate → H+ + ADP + (R)-5-phosphomevalonic acid  (cytoplasm)
   Genes: ERG12 [YMR208W]

585. phosphomevalonate kinase (r_0904)
   ATP + (R)-5-phosphomevalonic acid → ADP + (R)-5-diphosphomevalonic acid  (cytoplasm)
   Genes: ERG8 [YMR220W]

586. mevalonate pyrophoshate decarboxylase (r_0739)
   ATP + (R)-5-diphosphomevalonic acid → phosphate + CO2 + ADP + isopentenyl diphosphate  (cytoplasm)
   Genes: MVD1 [YNR043W]

587. dimethylallyltranstransferase (r_0355)
   isopentenyl diphosphate + prenyl diphosphate(3-) → diphosphate + geranyl diphosphate  (cytoplasm)
   Genes: ERG20 [YJL167W]

588. geranyltranstransferase (r_0462)
   geranyl diphosphate + isopentenyl diphosphate → diphosphate + farnesyl diphosphate  (cytoplasm)
   Genes: ERG20 [YJL167W]

589. farnesyltranstransferase (r_0373)
   isopentenyl diphosphate + farnesyl diphosphate → diphosphate + geranylgeranyl diphosphate  (cytoplasm)
   Genes: BTS1 [YPL069C]

590. geranylgeranyltranstransferase (r_0461)
   isopentenyl diphosphate + geranylgeranyl diphosphate → diphosphate + pentaprenyl diphosphate  (cytoplasm)

591. squalene synthase (r_1012)
   H+ + NADPH + 2 farnesyl diphosphate → NADP(+) + 2 diphosphate + squalene  (cytoplasm)
   Genes: ERG9 [YHR190W]

592. dehydrodolichyl diphosphate synthase (r_4669_1)
   13 isopentenyl diphosphate + farnesyl diphosphate → 13 diphosphate + Dehydrodolichol diphosphate  (cytoplasm)
   Genes: SRT1 [YMR101C]

593. polyprenyl diphosphate phosphatase (r_4670)
   Dehydrodolichol diphosphate → diphosphate + di-trans-poly-cis-polyprenol  (cytoplasm)

594. polyprenol reductase (r_4671)
   NADPH + di-trans-poly-cis-polyprenol → NADP(+) + dolichol  (cytoplasm)

595. dolichol kinase (r_0360)
   CTP + dolichol → H+ + CDP + dolichyl phosphate  (cytoplasm)
   Genes: SEC59 [YMR013C]

596. nucleoside diphosphatase (r_0792)
   H2O + CDP → H+ + phosphate + CMP  (cytoplasm)
   Genes: YND1 [YER005W]

597. nucleoside diphosphate kinase (r_0795)
   ATP + CDP → ADP + CTP  (cytoplasm)
   Genes: YNK1 [YKL067W]

598. choline phosphate cytididyltransferase (r_0274)
   H+ + choline phosphate + CTP → diphosphate + CDP-choline  (cytoplasm)
   Genes: PCT1 [YGR202C]

599. mevalonate kinase (ctp) (r_0736)
   CTP + (R)-mevalonate → H+ + CDP + (R)-5-phosphomevalonic acid  (cytoplasm)
   Genes: ERG12 [YMR208W]

600. nucleoside triphosphatase (r_0806)
   H2O + CTP → H+ + phosphate + CDP  (cytoplasm)
   Genes: YND1 [YER005W]

601. phosphoethanolamine cytidyltransferase (r_0885)
   H+ + CTP + O-phosphoethanolamine → diphosphate + CDP-ethanolamine  (cytoplasm)
   Genes: ECT1 [YGR007W]

602. Dolichol kinase (r_4672)
   CTP + dolichol → CDP + dolichyl phosphate  (cytoplasm)
   Genes: SEC59 [YMR013C]

603. UDP-N-acetyl-glucosamine-1-P transferase (r_4673)
   UDP-N-acetyl-alpha-D-glucosamine + dolichyl phosphate → UMP + N-acetyl-D-diglucosaminyldiphosphodolichol  (cytoplasm)
   Genes: ALG7 [YBR243C]

604. 5'-nucleotidase (UMP) (r_0078_1)
   H2O + UMP → phosphate + uridine  (cytoplasm)
   Genes: PHM8 [YER037W]

605. uridine kinase (ATP:uridine) (r_1077_1)
   ATP + uridine → H+ + ADP + UMP  (cytoplasm)
   Genes: DAS2 [YDR020C]

606. 5'-nucleotidase (UMP) (r_0078_2)
   H2O + UMP → phosphate + uridine  (cytoplasm)
   Genes: SDT1 [YGL224C]

607. uridine kinase (ATP:uridine) (r_1077_2)
   ATP + uridine → H+ + ADP + UMP  (cytoplasm)
   Genes: URK1 [YNR012W]

608. UMP kinase (r_1072)
   ATP + UMP → UDP + ADP  (cytoplasm)
   Genes: URA6 [YKL024C]

609. uridine kinase (GTP:uridine) (r_1078_1)
   uridine + GTP → H+ + UMP + GDP  (cytoplasm)
   Genes: DAS2 [YDR020C]

610. uridine kinase (GTP:uridine) (r_1078_2)
   uridine + GTP → H+ + UMP + GDP  (cytoplasm)
   Genes: URK1 [YNR012W]

611. pyrimidine-nucleoside phosphorylase (uracil) (r_2031)
   phosphate + uridine ⇌ uracil + alpha-D-ribose 1-phosphate(2-)  (cytoplasm)

612. uracil phosphoribosyltransferase (r_1074)
   PRPP + uracil → UMP + diphosphate  (cytoplasm)
   Genes: FUR1 [YHR128W]

613. yUMP synthetase (r_1095_1_fwd)
   uracil + ribose-5-phosphate → H2O + pseudouridine 5'-phosphate  (cytoplasm)
   Genes: DEG1 [YFL001W]

614. yUMP synthetase (r_1095_1_rvs)
   H2O + pseudouridine 5'-phosphate → uracil + ribose-5-phosphate  (cytoplasm)
   Genes: DEG1 [YFL001W]

615. phosphoribosylpyrophosphate synthetase (r_0916_2)
   ATP + ribose-5-phosphate → H+ + AMP + PRPP  (cytoplasm)
   Genes: PRS1 [YKL181W] and PRS3 [YHL011C]

616. guanine phosphoribosyltransferase (r_0527)
   PRPP + guanine → GMP + diphosphate  (cytoplasm)
   Genes: HPT1 [YDR399W]

617. NAPRtase (r_0774)
   H+ + PRPP + nicotinate → diphosphate + nicotinic acid D-ribonucleotide  (cytoplasm)
   Genes: NPT1 [YOR209C]

618. nicotinate-nucleotide adenylyltransferase (r_0785_1)
   H+ + ATP + nicotinic acid D-ribonucleotide → diphosphate + deamido-NAD(+)  (cytoplasm)
   Genes: NMA2 [YGR010W]

619. NAD synthase (r_0768)
   H2O + L-glutamine + ATP + deamido-NAD(+) → H+ + NAD + L-glutamate + AMP + diphosphate  (cytoplasm)
   Genes: QNS1 [YHR074W]

620. D-ribulose 5-phosphate,D-glyceraldehyde 3-phosphate pyridoxal 5-phosphate-lyase (r_4212_1_rvs)
   H+ + 3 H2O + phosphate + L-glutamate + pyridoxal 5'-phosphate → D-ribulose 5-phosphate + L-glutamine + glyceraldehyde 3-phosphate  (cytoplasm)
   Genes: SNZ3 [YFL059W] Closed in the default model.

621. D-ribulose 5-phosphate,D-glyceraldehyde 3-phosphate pyridoxal 5-phosphate-lyase (r_4212_1_fwd)
   D-ribulose 5-phosphate + L-glutamine + glyceraldehyde 3-phosphate → H+ + 3 H2O + phosphate + L-glutamate + pyridoxal 5'-phosphate  (cytoplasm)
   Genes: SNZ3 [YFL059W]

622. D-ribulose 5-phosphate,D-glyceraldehyde 3-phosphate pyridoxal 5-phosphate-lyase (r_4212_2_rvs)
   H+ + 3 H2O + phosphate + L-glutamate + pyridoxal 5'-phosphate → D-ribulose 5-phosphate + L-glutamine + glyceraldehyde 3-phosphate  (cytoplasm)
   Genes: SNZ2 [YNL333W] Closed in the default model.

623. D-ribulose 5-phosphate,D-glyceraldehyde 3-phosphate pyridoxal 5-phosphate-lyase (r_4212_2_fwd)
   D-ribulose 5-phosphate + L-glutamine + glyceraldehyde 3-phosphate → H+ + 3 H2O + phosphate + L-glutamate + pyridoxal 5'-phosphate  (cytoplasm)
   Genes: SNZ2 [YNL333W]

624. L-Alanine:2-oxoglutarate aminotransferase (r_4226_rvs)
   pyruvate + L-glutamate → 2-oxoglutarate + L-alanine  (cytoplasm)
   Genes: ALT2 [YDR111C]

625. triose-phosphate isomerase (r_1054_rvs)
   glyceraldehyde 3-phosphate → dihydroxyacetone phosphate  (cytoplasm)
   Genes: TPI1 [YDR050C]

626. glycerol-3-phosphate dehydrogenase (NAD) (r_0491_1)
   H+ + NADH + dihydroxyacetone phosphate → NAD + glycerol 3-phosphate  (cytoplasm)
   Genes: GPD1 [YDL022W]

627. glycerol-3-phosphate dehydrogenase (NAD) (r_0491_2)
   H+ + NADH + dihydroxyacetone phosphate → NAD + glycerol 3-phosphate  (cytoplasm)
   Genes: GPD2 [YOL059W]

628. triose-phosphate isomerase (r_1054_fwd)
   dihydroxyacetone phosphate → glyceraldehyde 3-phosphate  (cytoplasm)
   Genes: TPI1 [YDR050C]

629. D-ribose 5-phosphate,D-glyceraldehyde 3-phosphate pyridoxal 5-phosphate-lyase (glutamine-hydrolyzing) (r_4211_1_fwd)
   L-glutamine + glyceraldehyde 3-phosphate + aldehydo-D-ribose 5-phosphate → H+ + 3 H2O + phosphate + L-glutamate + pyridoxal 5'-phosphate  (cytoplasm)
   Genes: SNO3 [YFL060C]

630. D-ribose 5-phosphate,D-glyceraldehyde 3-phosphate pyridoxal 5-phosphate-lyase (glutamine-hydrolyzing) (r_4211_2_fwd)
   L-glutamine + glyceraldehyde 3-phosphate + aldehydo-D-ribose 5-phosphate → H+ + 3 H2O + phosphate + L-glutamate + pyridoxal 5'-phosphate  (cytoplasm)
   Genes: SNO2 [YNL334C]

631. methylglyoxal synthase (r_1936)
   dihydroxyacetone phosphate → phosphate + methylglyoxal  (cytoplasm)

632. L-lactaldehyde:NADP+ 1-oxidoreductase (r_0688_1)
   H+ + NADPH + methylglyoxal → NADP(+) + (S)-lactaldehyde  (cytoplasm)
   Genes: GRE3 [YHR104W]

633. lactaldehyde dehydrogenase (r_0696)
   NAD + H2O + (S)-lactaldehyde → 2 H+ + NADH + (S)-lactate  (cytoplasm)
   Genes: GRE2 [YOL151W]

634. L-lactaldehyde:NADP+ 1-oxidoreductase (r_0688_2)
   H+ + NADPH + methylglyoxal → NADP(+) + (S)-lactaldehyde  (cytoplasm)
   Genes: GRE2 [YOL151W]

635. lactoylglutathione lyase (r_0697)
   methylglyoxal + glutathione → (R)-S-lactoylglutathione  (cytoplasm)
   Genes: GLO1 [YML004C]

636. hydroxyacylglutathione hydrolase (r_0553)
   H2O + (R)-S-lactoylglutathione → (R)-lactate + H+ + glutathione  (cytoplasm)
   Genes: GLO2 [YDR272W]

637. (R)-lactate hydro-lyase (r_4236_1_fwd)
   (R)-lactate + H+ → H2O + methylglyoxal  (cytoplasm)
   Genes: HSP31 [YDR533C]

638. (R)-lactate hydro-lyase (r_4236_1_rvs)
   H2O + methylglyoxal → (R)-lactate + H+  (cytoplasm)
   Genes: HSP31 [YDR533C]

639. (R)-lactate hydro-lyase (r_4236_2_fwd)
   (R)-lactate + H+ → H2O + methylglyoxal  (cytoplasm)
   Genes: SNO4 [YMR322C]

640. (R)-lactate hydro-lyase (r_4236_2_rvs)
   H2O + methylglyoxal → (R)-lactate + H+  (cytoplasm)
   Genes: SNO4 [YMR322C]

641. (R)-lactate hydro-lyase (r_4236_3_fwd)
   (R)-lactate + H+ → H2O + methylglyoxal  (cytoplasm)
   Genes: HSP33 [YOR391C]

642. (R)-lactate hydro-lyase (r_4236_3_rvs)
   H2O + methylglyoxal → (R)-lactate + H+  (cytoplasm)
   Genes: HSP33 [YOR391C]

643. (R)-lactate hydro-lyase (r_4236_4_fwd)
   (R)-lactate + H+ → H2O + methylglyoxal  (cytoplasm)
   Genes: HSP32 [YPL280W]

644. (R)-lactate hydro-lyase (r_4236_4_rvs)
   H2O + methylglyoxal → (R)-lactate + H+  (cytoplasm)
   Genes: HSP32 [YPL280W]

645. glutathione peridoxase (r_0483_1_fwd)
   hydrogen peroxide + 2 glutathione → 2 H2O + glutathione disulfide  (cytoplasm)
   Genes: URE2 [YNL229C]

646. glutathione oxidoreductase (r_0481_1)
   H+ + NADPH + glutathione disulfide → NADP(+) + 2 glutathione  (cytoplasm)
   Genes: GRX1 [YCL035C] and GLR1 [YPL091W]

647. glutathione peridoxase (r_0483_2_fwd)
   hydrogen peroxide + 2 glutathione → 2 H2O + glutathione disulfide  (cytoplasm)
   Genes: GPX2 [YBR244W]

648. glutathione oxidoreductase (r_0481_2)
   H+ + NADPH + glutathione disulfide → NADP(+) + 2 glutathione  (cytoplasm)
   Genes: GRX3 [YDR098C] and GLR1 [YPL091W]

649. glutathione peridoxase (r_0483_3_fwd)
   hydrogen peroxide + 2 glutathione → 2 H2O + glutathione disulfide  (cytoplasm)
   Genes: GRX1 [YCL035C]

650. glutathione oxidoreductase (r_0481_3)
   H+ + NADPH + glutathione disulfide → NADP(+) + 2 glutathione  (cytoplasm)
   Genes: GRX2 [YDR513W] and GLR1 [YPL091W]

651. glutathione peridoxase (r_0483_4_fwd)
   hydrogen peroxide + 2 glutathione → 2 H2O + glutathione disulfide  (cytoplasm)
   Genes: GRX2 [YDR513W]

652. glutathione oxidoreductase (r_0481_4)
   H+ + NADPH + glutathione disulfide → NADP(+) + 2 glutathione  (cytoplasm)
   Genes: GRX4 [YER174C] and GLR1 [YPL091W]

653. glutathione peridoxase (r_0483_5_fwd)
   hydrogen peroxide + 2 glutathione → 2 H2O + glutathione disulfide  (cytoplasm)
   Genes: HYR1 [YIR037W]

654. glutathione peridoxase (r_0483_1_rvs)
   2 H2O + glutathione disulfide → hydrogen peroxide + 2 glutathione  (cytoplasm)
   Genes: URE2 [YNL229C] Closed in the default model.